One subsystem of AGORA2 Enterococcus faecalis T3, a genome-scale metabolic model of Enterococcus faecalis T3, version 2.01: 5 reactions and 7 genes.

reaction | equation | compartment | EC | gene rule | PMID
Cystathionine Gamma-Lyase | H2O + selenomethionine <-> 2-Oxobutanoate + Methaneselenol + Ammonium | cytosol | 4.4.1.1 | 565638.4.368.peg | -
Se-Adenosylselenohomocysteine Hydrolase | H2O + Se-Adenosylselenohomocysteine -> Adenosine + Selenohomocysteine | cytosol | 3.3.1.1 | EFCG_RS06465 or WP_002360970.1 | -
Selanocystathionine Beta-Synthase | Selenohomocysteine + L-serine -> H2O + Selenocystathionine | cytosol | 4.2.1.22 | EFCG_RS07560 | -
Selenophosphate Synthase | ATP + H2O + Selenide -> AMP + phosphate + Selenophosphate | cytosol | 2.7.9.3 | EFCG_RS17300 | -
selenocysteine synthase | Selenophosphate + L-Seryl-tRNA(Sec) -> H+ + phosphate + L-Selenocysteinyl-tRNA(Sec) | cytosol | 2.9.1.1 | EFCG_RS17540 or WP_002384145.1 | -

Genes: 565638.4.368.peg, EFCG_RS06465, WP_002360970.1, EFCG_RS17540, WP_002384145.1, EFCG_RS07560, EFCG_RS17300

Subsystem: Selenoamino acid metabolism